Cardiolipin Biosynthesis CL(10:0/17:0/i-22:0/i-24:0) (SMP0600448)

Organism: Rattus norvegicus
Category: Metabolite Pathway / Metabolic
Propagated by homology from SMP0178587

Description
Cardiolipin (CL) is an important component of the inner mitochondrial membrane where it constitutes about 20% of the total lipid composition. It is essential for the optimal function of numerous enzymes that are involved in mitochondrial energy metabolism (Wikipedia). Cardiolipin biosynthesis occurs mainly in the mitochondria, but there also exists an alternative synthesis route for CDP-diacylglycerol that takes place in the endoplasmic reticulum. This second route may supplement this pathway. All membrane-localized enzymes are coloured dark green in the image. First, dihydroxyacetone phosphate (or glycerone phosphate) from glycolysis is used by the cytosolic enzyme glycerol-3-phosphate dehydrogenase [NAD(+)] to synthesize sn-glycerol 3-phosphate. Second, the mitochondrial outer membrane enzyme glycerol-3-phosphate acyltransferase esterifies an acyl-group to the sn-1 position of sn-glycerol 3-phosphate to form 1-acyl-sn-glycerol 3-phosphate (lysophosphatidic acid or LPA). Third, the enzyme 1-acyl-sn-glycerol-3-phosphate acyltransferase converts LPA into phosphatidic acid (PA or 1,2-diacyl-sn-glycerol 3-phosphate) by esterifying an acyl-group to the sn-2 position of the glycerol backbone. PA is then transferred to the inner mitochondrial membrane to continue cardiolipin synthesis. Fourth, magnesium-dependent phosphatidate cytidylyltransferase catalyzes the conversion of PA into CDP-diacylglycerol. Fifth, CDP-diacylglycerol--glycerol-3-phosphate 3-phosphatidyltransferase synthesizes phosphatidylglycerophosphate (PGP). Sixth, phosphatidylglycerophosphatase and protein-tyrosine phosphatase dephosphorylates PGP to form phosphatidylglycerol (PG). Last, cardiolipin synthase catalyzes the synthesis of cardiolipin by transferring a phosphatidyl group from a second CDP-diacylglycerol to PG. It requires a divalent metal cation cofactor.

References
PMID 15057822, PMID 22673903, PMID 15489334, PMID 15632090